Reactions with no subsystem in an organism or community that the file does not name (part 5 of 6)
Subsystem of Model Exported from COBRA Toolbox (HaijiaoShi/BIM), a genome-scale metabolic model of an organism or community that the file does not name. It holds 1346 reactions and 595 genes.

reaction | equation | compartment | EC | gene rule | PMID
FLDO_No1: FMNH2:NADP+ oxidoreductase (No1) | 0.0032718 prot_GHH_c16680 + pmet_FLDO -> flavin + NADP+ | cytosol | - | RTMO02726 or RTMO02458 or RTMO04489 or RTMO03268 or RTMO00252 | -
FMNRx_No2: FMNH2:NAD+ oxidoreductase (No2) | pmet_FMNRx + 3.5881 prot_GHH_c27620 -> FMN + H+ + NADH | cytosol | - | RTMO02726 or RTMO02458 or RTMO04489 or RTMO03268 or RTMO00252 | - Closed in the default model.
FMNRx_No3: FMNH2:NAD+ oxidoreductase (No3) | pmet_FMNRx + 0.013694 prot_GARCT_03061 -> FMN + H+ + NADH | cytosol | - | RTMO02726 or RTMO02458 or RTMO04489 or RTMO03268 or RTMO00252 | - Closed in the default model.
FMNRx_No4: FMNH2:NAD+ oxidoreductase (No4) | pmet_FMNRx + 0.012892 prot_GHH_c16680 -> FMN + H+ + NADH | cytosol | - | RTMO02726 or RTMO02458 or RTMO04489 or RTMO03268 or RTMO00252 | - Closed in the default model.
FMNRx_No5: FMNH2:NAD+ oxidoreductase (No5) | pmet_FMNRx + 0.45308 prot_GTHT12_02531 -> FMN + H+ + NADH | cytosol | - | RTMO02726 or RTMO02458 or RTMO04489 or RTMO03268 or RTMO00252 | - Closed in the default model.
RU5PL_No1: D-arabino-hex-3-ulose-6-phosphate formaldehyde-lyase (D-ribulose-5-phosphate-forming) (No1) | Formaldehyde + D-Ribulose 5-phosphate + 0.85426 prot_AOT13_RS07090 -> D-arabino-3-Hexulose + H+ | cytosol | - | RTMO02776 | -
RU5PL_REV_No1: D-arabino-hex-3-ulose-6-phosphate formaldehyde-lyase (D-ribulose-5-phosphate-forming) (reversible) (No1) | D-arabino-3-Hexulose + H+ + 0.67195 prot_AOT13_RS07090 -> Formaldehyde + D-Ribulose 5-phosphate | cytosol | - | RTMO02776 | -
DM_nonal_c: Nonanal sink | Nonanal -> | cytosol | - | RTMO06172 | -
draw_prot_AOT13_RS01825 | 63.6285 prot_pool -> prot_AOT13_RS01825 | cytosol | - | RTMO02207 | -
draw_prot_AOT13_RS01865 | 87.3812 prot_pool -> prot_AOT13_RS01865 | cytosol | - | RTMO02488 or RTMO00452 | -
draw_prot_AOT13_RS02040 | 68.3879 prot_pool -> prot_AOT13_RS02040 | cytosol | - | RTMO03326 | -
draw_prot_AOT13_RS02045 | 120.064 prot_pool -> prot_AOT13_RS02045 | cytosol | - | RTMO03327 | -
draw_prot_AOT13_RS02050 | 89.6833 prot_pool -> prot_AOT13_RS02050 | cytosol | - | RTMO03328 or RTMO03222 | -
draw_prot_AOT13_RS02055 | 56.3276 prot_pool -> prot_AOT13_RS02055 | cytosol | - | RTMO03329 | -
draw_prot_AOT13_RS02115 | 131.747 prot_pool -> prot_AOT13_RS02115 | cytosol | - | RTMO03239 | -
draw_prot_AOT13_RS02120 | 97.2744 prot_pool -> prot_AOT13_RS02120 | cytosol | - | RTMO03238 | -
draw_prot_AOT13_RS02145 | 66.3857 prot_pool -> prot_AOT13_RS02145 | cytosol | - | RTMO03233 | -
draw_prot_AOT13_RS02310 | 48.1928 prot_pool -> prot_AOT13_RS02310 | cytosol | - | RTMO05248 | -
draw_prot_AOT13_RS02525 | 49.0062 prot_pool -> prot_AOT13_RS02525 | cytosol | - | RTMO04866 | -
draw_prot_AOT13_RS02660 | 40.8147 prot_pool -> prot_AOT13_RS02660 | cytosol | - | RTMO02973 | -
draw_prot_AOT13_RS02665 | 29.0551 prot_pool -> prot_AOT13_RS02665 | cytosol | - | RTMO02972 | -
draw_prot_AOT13_RS02670 | 62.4017 prot_pool -> prot_AOT13_RS02670 | cytosol | - | RTMO02971 | -
draw_prot_AOT13_RS02685 | 108.275 prot_pool -> prot_AOT13_RS02685 | cytosol | - | RTMO02969 or RTMO03788 | -
draw_prot_AOT13_RS02710 | 40.9751 prot_pool -> prot_AOT13_RS02710 | cytosol | - | RTMO02962 or RTMO04957 | -
draw_prot_AOT13_RS02805 | 69.2539 prot_pool -> prot_AOT13_RS02805 | cytosol | - | RTMO02943 | -
draw_prot_AOT13_RS02905 | 47.921 prot_pool -> prot_AOT13_RS02905 | cytosol | - | RTMO00981 or RTMO00980 or RTMO02920 | -
draw_prot_AOT13_RS02990 | 52.9723 prot_pool -> prot_AOT13_RS02990 | cytosol | - | RTMO02909 | -
draw_prot_AOT13_RS03200 | 101.777 prot_pool -> prot_AOT13_RS03200 | cytosol | - | RTMO04118 or RTMO02665 or RTMO01106 or RTMO04998 or RTMO04138 or RTMO00397 or RTMO03704 or RTMO03284 or RTMO03996 or RTMO03299 or RTMO00285 or RTMO04085 or RTMO04041 or RTMO04593 | -
draw_prot_AOT13_RS03265 | 79.0139 prot_pool -> prot_AOT13_RS03265 | cytosol | - | RTMO00724 or RTMO02852 or RTMO05107 or RTMO00257 | -
draw_prot_AOT13_RS03270 | 72.0609 prot_pool -> prot_AOT13_RS03270 | cytosol | - | RTMO00243 or RTMO02851 | -
draw_prot_AOT13_RS03335 | 169.923 prot_pool -> prot_AOT13_RS03335 | cytosol | - | RTMO02835 or RTMO02836 | -
draw_prot_AOT13_RS03395 | 79.355 prot_pool -> prot_AOT13_RS03395 | cytosol | - | RTMO02817 or RTMO03185 | -
draw_prot_AOT13_RS03425 | 111.258 prot_pool -> prot_AOT13_RS03425 | cytosol | - | RTMO02808 | -
draw_prot_AOT13_RS03470 | 51.8713 prot_pool -> prot_AOT13_RS03470 | cytosol | - | RTMO06082 | -
draw_prot_AOT13_RS03500 | 70.3743 prot_pool -> prot_AOT13_RS03500 | cytosol | - | RTMO04839 | -
draw_prot_AOT13_RS03595 | 82.7084 prot_pool -> prot_AOT13_RS03595 | cytosol | - | RTMO01628 or RTMO00176 | -
draw_prot_AOT13_RS03600 | 62.3423 prot_pool -> prot_AOT13_RS03600 | cytosol | - | RTMO04827 or RTMO02612 or RTMO04473 or RTMO01626 | -
draw_prot_AOT13_RS03610 | 83.0983 prot_pool -> prot_AOT13_RS03610 | cytosol | - | RTMO02304 or RTMO01260 or RTMO00865 or RTMO01925 | -
draw_prot_AOT13_RS03630 | 119.648 prot_pool -> prot_AOT13_RS03630 | cytosol | - | RTMO04823 | -
draw_prot_AOT13_RS03645 | 61.9267 prot_pool -> prot_AOT13_RS03645 | cytosol | - | RTMO03967 | -
draw_prot_AOT13_RS03650 | 46.3611 prot_pool -> prot_AOT13_RS03650 | cytosol | - | RTMO03966 | -
draw_prot_AOT13_RS03660 | 68.116 prot_pool -> prot_AOT13_RS03660 | cytosol | - | RTMO03964 | -
draw_prot_AOT13_RS03675 | 45.7256 prot_pool -> prot_AOT13_RS03675 | cytosol | - | RTMO02346 | -
draw_prot_AOT13_RS03680 | 75.7334 prot_pool -> prot_AOT13_RS03680 | cytosol | - | RTMO05991 | -
B23DONOR_No1: (R,R)-Butane-2,3-diol:NAD+ oxidoreductase (No1) | NAD+ + (R,R)-Butane-2,3-diol; (R,R)-2,3-Butanediol + 0.42248 prot_AOT13_RS03680 -> (R)-Acetoin + H+ + NADH | cytosol | - | RTMO05990 | -
B23DONOR_REV_No1: (R,R)-Butane-2,3-diol:NAD+ oxidoreductase (reversible) (No1) | (R)-Acetoin + H+ + NADH + 0.5423 prot_AOT13_RS03680 -> NAD+ + (R,R)-Butane-2,3-diol; (R,R)-2,3-Butanediol | cytosol | - | RTMO05990 | -
draw_prot_AOT13_RS03755 | 90.2002 prot_pool -> prot_AOT13_RS03755 | cytosol | - | RTMO1234 | -
draw_prot_AOT13_RS03760 | 45.8173 prot_pool -> prot_AOT13_RS03760 | cytosol | - | RTMO00190 or RTMO04595 | -
draw_prot_AOT13_RS03795 | 109.573 prot_pool -> prot_AOT13_RS03795 | cytosol | - | RTMO06049 | -
draw_prot_AOT13_RS03890 | 93.025 prot_pool -> prot_AOT13_RS03890 | cytosol | - | RTMO03965 or RTMO00218 | -
draw_prot_AOT13_RS03910 | 116.987 prot_pool -> prot_AOT13_RS03910 | cytosol | - | RTMO00224 | -
draw_prot_AOT13_RS03950 | 31.9572 prot_pool -> prot_AOT13_RS03950 | cytosol | - | RTMO12345 | -
draw_prot_AOT13_RS04025 | 40.8148 prot_pool -> prot_AOT13_RS04025 | cytosol | - | RTMO06052 | -
draw_prot_AOT13_RS04040 | 80.1816 prot_pool -> prot_AOT13_RS04040 | cytosol | - | RTMO02852 or RTMO00257 | -
draw_prot_AOT13_RS04090 | 97.5451 prot_pool -> prot_AOT13_RS04090 | cytosol | - | RTMO02555 or RTMO03134 or RTMO01478 or RTMO03129 or RTMO00859 | -
draw_prot_AOT13_RS04165 | 139.426 prot_pool -> prot_AOT13_RS04165 | cytosol | - | RTMO01653 | -
draw_prot_AOT13_RS04215 | 60.2859 prot_pool -> prot_AOT13_RS04215 | cytosol | - | RTMO04924 or RTMO00303 | -
draw_prot_AOT13_RS04360 | 79.8504 prot_pool -> prot_AOT13_RS04360 | cytosol | - | RTMO00339 | -
draw_prot_AOT13_RS04380 | 80.7279 prot_pool -> prot_AOT13_RS04380 | cytosol | - | RTMO00343 | -
draw_prot_AOT13_RS04385 | 101.14 prot_pool -> prot_AOT13_RS04385 | cytosol | - | RTMO00344 | -
draw_prot_AOT13_RS04415 | 86.5532 prot_pool -> prot_AOT13_RS04415 | cytosol | - | RTMO00353 | -
draw_prot_AOT13_RS04645 | 114.669 prot_pool -> prot_AOT13_RS04645 | cytosol | - | RTMO00367 | -
GMPS_No1: Xanthosine-5-phosphate:ammonia ligase (AMP-forming) (No1) | ATP + Ammonium + Xanthosine + 0.016788 prot_AOT13_RS04645 -> AMP + GMP + 2 H+ + Pyrophosphate | cytosol | - | RTMO00367 | -
draw_prot_AOT13_RS04710 | 34.5845 prot_pool -> prot_AOT13_RS04710 | cytosol | - | RTMO12345 | -
draw_prot_AOT13_RS04720 | 99.5594 prot_pool -> prot_AOT13_RS04720 | cytosol | - | RTMO00380 | -
draw_prot_AOT13_RS04755 | 41.0952 prot_pool -> prot_AOT13_RS04755 | cytosol | - | RTMO00387 | -
draw_prot_AOT13_RS04760 | 111.168 prot_pool -> prot_AOT13_RS04760 | cytosol | - | RTMO00388 | -
draw_prot_AOT13_RS04775 | 133.454 prot_pool -> prot_AOT13_RS04775 | cytosol | - | RTMO00392 | -
draw_prot_AOT13_RS04810 | 113.033 prot_pool -> prot_AOT13_RS04810 | cytosol | - | RTMO00400 | -
draw_prot_AOT13_RS04870 | 174.779 prot_pool -> prot_AOT13_RS04870 | cytosol | - | RTMO12345 | -
draw_prot_AOT13_RS04875 | 76.0381 prot_pool -> prot_AOT13_RS04875 | cytosol | - | RTMO02786 or RTMO02784 | -
draw_prot_AOT13_RS04910 | 82.6446 prot_pool -> prot_AOT13_RS04910 | cytosol | - | RTMO00422 or RTMO02528 | -
draw_prot_AOT13_RS05010 | 94.0036 prot_pool -> prot_AOT13_RS05010 | cytosol | - | RTMO00444 or RTMO02459 or RTMO03881 | -
draw_prot_AOT13_RS05115 | 111.166 prot_pool -> prot_AOT13_RS05115 | cytosol | - | RTMO06024 | -
draw_prot_AOT13_RS05120 | 96.619 prot_pool -> prot_AOT13_RS05120 | cytosol | - | RTMO06023 | -
draw_prot_AOT13_RS05125 | 61.1163 prot_pool -> prot_AOT13_RS05125 | cytosol | - | RTMO00472 | -
draw_prot_AOT13_RS05130 | 25.2587 prot_pool -> prot_AOT13_RS05130 | cytosol | - | RTMO06069 | -
draw_prot_AOT13_RS05265 | 100.024 prot_pool -> prot_AOT13_RS05265 | cytosol | - | RTMO00507 | -
draw_prot_AOT13_RS05350 | 113.674 prot_pool -> prot_AOT13_RS05350 | cytosol | - | RTMO05977 | -
draw_prot_AOT13_RS05405 | 106.94 prot_pool -> prot_AOT13_RS05405 | cytosol | - | RTMO01756 or RTMO01696 or RTMO00273 | -
draw_prot_AOT13_RS05410 | 120.908 prot_pool -> prot_AOT13_RS05410 | cytosol | - | RTMO00549 or RTMO02719 or RTMO02716 | -
draw_prot_AOT13_RS05415 | 107.196 prot_pool -> prot_AOT13_RS05415 | cytosol | - | RTMO02577 or RTMO03535 or RTMO02613 or RTMO03923 or RTMO01884 or RTMO02625 or RTMO03151 or RTMO01301 or RTMO00551 | -
draw_prot_AOT13_RS05565 | 21.068 prot_pool -> prot_AOT13_RS05565 | cytosol | - | RTMO00593 | -
draw_prot_AOT13_RS05575 | 56.4251 prot_pool -> prot_AOT13_RS05575 | cytosol | - | RTMO02148 or RTMO00595 or RTMO02950 | -
draw_prot_AOT13_RS05585 | 123.159 prot_pool -> prot_AOT13_RS05585 | cytosol | - | RTMO00597 | -
draw_prot_AOT13_RS05655 | 112.674 prot_pool -> prot_AOT13_RS05655 | cytosol | - | RTMO00614 | -
draw_prot_AOT13_RS05895 | 220.734 prot_pool -> prot_AOT13_RS05895 | cytosol | - | RTMO00678 | -
draw_prot_AOT13_RS05985 | 71.2929 prot_pool -> prot_AOT13_RS05985 | cytosol | - | RTMO04783 or RTMO04782 | -
MERCPPYROR_No1: 3-Mercaptolactate:NAD+ oxidoreductase (No1) | 3-Mercaptolactate + NAD+ + 0.041644 prot_AOT13_RS05985 -> H+ + Mercaptopyruvate + NADH | cytosol | - | RTMO04783 or RTMO04782 | - Closed in the default model.
MERCPPYRST_No1: 3-Mercaptopyruvate:cyanide sulfurtransferase (No1) | Mercaptopyruvate + Sulfite + 0.016381 prot_AOT13_RS14130 -> 3 H+ + Pyruvate + Thiosulfate | cytosol | - | RTMO12345 | -
MERCPPYROR_REV_No1: 3-Mercaptolactate:NAD+ oxidoreductase (reversible) (No1) | H+ + Mercaptopyruvate + NADH + 0.0034409 prot_AOT13_RS05985 -> 3-Mercaptolactate + NAD+ | cytosol | - | RTMO04783 or RTMO04782 | -
draw_prot_AOT13_RS06370 | 131.388 prot_pool -> prot_AOT13_RS06370 | cytosol | - | RTMO05282 or RTMO02036 | -
draw_prot_AOT13_RS06535 | 174.778 prot_pool -> prot_AOT13_RS06535 | cytosol | - | RTMO00039 or RTMO04034 or RTMO04031 or RTMO00041 | -
draw_prot_AOT13_RS06550 | 68.3846 prot_pool -> prot_AOT13_RS06550 | cytosol | - | RTMO04239 or RTMO02720 | -
draw_prot_AOT13_RS06555 | 129.746 prot_pool -> prot_AOT13_RS06555 | cytosol | - | RTMO00934 or RTMO05280 | -
ISOMALHY_No1: Isomaltose 6-alpha-D-glucanohydrolase (No1) | H2O + Isomaltose + 0.013702 prot_AOT13_RS06555 -> 2 D-Glucose | cytosol | - | RTMO05280 or RTMO00934 | -
draw_prot_AOT13_RS06580 | 54.0147 prot_pool -> prot_AOT13_RS06580 | cytosol | - | RTMO12345 | -
THY_No1: Thiamin hydrolase (No1) | H2O + Thiamin + 0.44559 prot_AOT13_RS06580 -> 4-Amino-5-hydroxymethyl-2-methylpyrimidine + 5-(2-Hydroxyethyl)-4-methylthiazole + H+ | cytosol | - | RTMO12345 | -
AHMMPPT_No1: ATP:4-amino-5-hydroxymethyl-2-methylpyrimidine 5-phosphotransferase (No1) | 4-Amino-5-hydroxymethyl-2-methylpyrimidine + ATP + 0.81129 prot_AOT13_RS14415 -> 4-Amino-2-methyl-5-phosphomethylpyrimidine + ADP + H+ | cytosol | - | RTMO02818 or RTMO01875 | -
draw_prot_AOT13_RS06600 | 44.1591 prot_pool -> prot_AOT13_RS06600 | cytosol | - | RTMO05970 | -
draw_prot_AOT13_RS06605 | 82.7039 prot_pool -> prot_AOT13_RS06605 | cytosol | - | RTMO03651 | -
draw_prot_AOT13_RS06715 | 114.237 prot_pool -> prot_AOT13_RS06715 | cytosol | - | RTMO04716 or RTMO04899 | -
draw_prot_AOT13_RS06810 | 78.2039 prot_pool -> prot_AOT13_RS06810 | cytosol | - | RTMO03677 | -
draw_prot_AOT13_RS06860 | 66.8463 prot_pool -> prot_AOT13_RS06860 | cytosol | - | RTMO04036 or RTMO01867 | -
draw_prot_AOT13_RS06880 | 94.9503 prot_pool -> prot_AOT13_RS06880 | cytosol | - | RTMO04683 | -
draw_prot_AOT13_RS06980 | 88.323 prot_pool -> prot_AOT13_RS06980 | cytosol | - | RTMO02760 | -
draw_prot_AOT13_RS07055 | 112.049 prot_pool -> prot_AOT13_RS07055 | cytosol | - | RTMO01121 or RTMO02769 | -
draw_prot_AOT13_RS07085 | 40.4925 prot_pool -> prot_AOT13_RS07085 | cytosol | - | RTMO02775 | -
draw_prot_AOT13_RS07090 | 45.8853 prot_pool -> prot_AOT13_RS07090 | cytosol | - | RTMO02776 | -
draw_prot_AOT13_RS07110 | 136.219 prot_pool -> prot_AOT13_RS07110 | cytosol | - | RTMO00874 | -
draw_prot_AOT13_RS07265 | 77.1317 prot_pool -> prot_AOT13_RS07265 | cytosol | - | RTMO04648 | -
draw_prot_AOT13_RS07270 | 88.3703 prot_pool -> prot_AOT13_RS07270 | cytosol | - | RTMO03809 | -
draw_prot_AOT13_RS07275 | 55.0341 prot_pool -> prot_AOT13_RS07275 | cytosol | - | RTMO03810 | -
draw_prot_AOT13_RS07280 | 83.2492 prot_pool -> prot_AOT13_RS07280 | cytosol | - | RTMO03811 | -
draw_prot_AOT13_RS07295 | 67.9832 prot_pool -> prot_AOT13_RS07295 | cytosol | - | RTMO02594 | -
draw_prot_AOT13_RS07465 | 49.299 prot_pool -> prot_AOT13_RS07465 | cytosol | - | RTMO04956 | -
draw_prot_AOT13_RS07470 | 61.2519 prot_pool -> prot_AOT13_RS07470 | cytosol | - | RTMO02237 or RTMO03852 | -
draw_prot_AOT13_RS07490 | 56.498 prot_pool -> prot_AOT13_RS07490 | cytosol | - | RTMO12345 | -
EAR40x_No1: butyryl-[acp]:NAD+ trans-2-oxidoreductase (No1) | pmet_EAR40x + 1.6434 prot_AOT13_RS07490 -> But-2-enoyl-[acyl-carrier + H+ + NADH | cytosol | - | RTMO12345 | - Closed in the default model.
arm_EAR40x_REV: butyryl-[acp]:NAD+ trans-2-oxidoreductase (reversible) (arm) | But-2-enoyl-[acyl-carrier + H+ + NADH -> pmet_EAR40x_REV | cytosol | - | RTMO12345 | -
EAR40x_REV_No1: butyryl-[acp]:NAD+ trans-2-oxidoreductase (reversible) (No1) | 1.0492 prot_AOT13_RS07490 + pmet_EAR40x_REV -> Butyryl-[acp] + NAD+ | cytosol | - | RTMO12345 | -
arm_EAR40x: butyryl-[acp]:NAD+ trans-2-oxidoreductase (arm) | Butyryl-[acp] + NAD+ -> pmet_EAR40x | cytosol | - | RTMO12345 | - Closed in the default model.
EAR40x_No2: butyryl-[acp]:NAD+ trans-2-oxidoreductase (No2) | 0.039156 prot_BCV53_RS07070 + pmet_EAR40x -> But-2-enoyl-[acyl-carrier + H+ + NADH | cytosol | - | RTMO12345 | - Closed in the default model.
EAR40x_REV_No2: butyryl-[acp]:NAD+ trans-2-oxidoreductase (reversible) (No2) | 0.015253 prot_BCV53_RS07070 + pmet_EAR40x_REV -> Butyryl-[acp] + NAD+ | cytosol | - | RTMO12345 | -
EAR80x_No1: octanoyl-[acp]:NAD+ trans-2-oxidoreductase (No1) | 3.2103 prot_AOT13_RS07490 + pmet_EAR80x -> H+ + NADH + trans-Oct-2-enoyl-[acp] | cytosol | - | RTMO12345 | - Closed in the default model.
arm_EAR80x_REV: octanoyl-[acp]:NAD+ trans-2-oxidoreductase (reversible) (arm) | H+ + NADH + trans-Oct-2-enoyl-[acp] -> pmet_EAR80x_REV | cytosol | - | RTMO12345 | -
EAR80x_REV_No1: octanoyl-[acp]:NAD+ trans-2-oxidoreductase (reversible) (No1) | 5.0378 prot_AOT13_RS07490 + pmet_EAR80x_REV -> NAD+ + Octanoyl-[acp] | cytosol | - | RTMO12345 | -
arm_EAR80x: octanoyl-[acp]:NAD+ trans-2-oxidoreductase (arm) | NAD+ + Octanoyl-[acp] -> pmet_EAR80x | cytosol | - | RTMO12345 | - Closed in the default model.
EAR80x_No2: octanoyl-[acp]:NAD+ trans-2-oxidoreductase (No2) | 0.039156 prot_BCV53_RS07070 + pmet_EAR80x -> H+ + NADH + trans-Oct-2-enoyl-[acp] | cytosol | - | RTMO12345 | - Closed in the default model.
EAR80x_REV_No2: octanoyl-[acp]:NAD+ trans-2-oxidoreductase (reversible) (No2) | 0.015253 prot_BCV53_RS07070 + pmet_EAR80x_REV -> NAD+ + Octanoyl-[acp] | cytosol | - | RTMO12345 | -
EAR100x_No1: decanoyl-[acp]:NAD+ trans-2-oxidoreductase (No1) | 3.1666 prot_AOT13_RS07490 + pmet_EAR100x -> H+ + NADH + trans-Dec-2-enoyl-[acp] | cytosol | - | RTMO12345 | - Closed in the default model.
arm_EAR100x_REV: decanoyl-[acp]:NAD+ trans-2-oxidoreductase (reversible) (arm) | H+ + NADH + trans-Dec-2-enoyl-[acp] -> pmet_EAR100x_REV | cytosol | - | RTMO12345 | -
EAR100x_REV_No1: decanoyl-[acp]:NAD+ trans-2-oxidoreductase (reversible) (No1) | 3.9635 prot_AOT13_RS07490 + pmet_EAR100x_REV -> Decanoyl-[acp] + NAD+ | cytosol | - | RTMO12345 | -
arm_EAR100x: decanoyl-[acp]:NAD+ trans-2-oxidoreductase (arm) | Decanoyl-[acp] + NAD+ -> pmet_EAR100x | cytosol | - | RTMO12345 | - Closed in the default model.
EAR100x_No2: decanoyl-[acp]:NAD+ trans-2-oxidoreductase (No2) | 0.020474 prot_BCV53_RS07070 + pmet_EAR100x -> H+ + NADH + trans-Dec-2-enoyl-[acp] | cytosol | - | RTMO12345 | - Closed in the default model.
EAR100x_REV_No2: decanoyl-[acp]:NAD+ trans-2-oxidoreductase (reversible) (No2) | 0.012275 prot_BCV53_RS07070 + pmet_EAR100x_REV -> Decanoyl-[acp] + NAD+ | cytosol | - | RTMO12345 | -
EAR120x_No1: dodecanoyl-[acp]:NAD+ trans-2-oxidoreductase (No1) | 3.2103 prot_AOT13_RS07490 + pmet_EAR120x -> H+ + NADH + trans-Dodec-2-enoyl-[acp] | cytosol | - | RTMO12345 | - Closed in the default model.
arm_EAR120x_REV: dodecanoyl-[acp]:NAD+ trans-2-oxidoreductase (reversible) (arm) | H+ + NADH + trans-Dodec-2-enoyl-[acp] -> pmet_EAR120x_REV | cytosol | - | RTMO12345 | -
EAR120x_REV_No1: dodecanoyl-[acp]:NAD+ trans-2-oxidoreductase (reversible) (No1) | 3.5702 prot_AOT13_RS07490 + pmet_EAR120x_REV -> Dodecanoyl-[acyl-carrier + NAD+ | cytosol | - | RTMO12345 | -
arm_EAR120x: dodecanoyl-[acp]:NAD+ trans-2-oxidoreductase (arm) | Dodecanoyl-[acyl-carrier + NAD+ -> pmet_EAR120x | cytosol | - | RTMO12345 | - Closed in the default model.
EAR120x_No2: dodecanoyl-[acp]:NAD+ trans-2-oxidoreductase (No2) | 0.039156 prot_BCV53_RS07070 + pmet_EAR120x -> H+ + NADH + trans-Dodec-2-enoyl-[acp] | cytosol | - | RTMO12345 | - Closed in the default model.
EAR120x_REV_No2: dodecanoyl-[acp]:NAD+ trans-2-oxidoreductase (reversible) (No2) | 0.015253 prot_BCV53_RS07070 + pmet_EAR120x_REV -> Dodecanoyl-[acyl-carrier + NAD+ | cytosol | - | RTMO12345 | -
EAR140x_No1: tetradecanoyl-[acp]:NAD+ trans-2-oxidoreductase (No1) | 1.9459 prot_AOT13_RS07490 + pmet_EAR140x -> H+ + NADH + trans-Tetradec-2-enoyl-[acp] | cytosol | - | RTMO12345 | - Closed in the default model.
arm_EAR140x_REV: tetradecanoyl-[acp]:NAD+ trans-2-oxidoreductase (reversible) (arm) | H+ + NADH + trans-Tetradec-2-enoyl-[acp] -> pmet_EAR140x_REV | cytosol | - | RTMO12345 | -
EAR140x_REV_No1: tetradecanoyl-[acp]:NAD+ trans-2-oxidoreductase (reversible) (No1) | 4.1425 prot_AOT13_RS07490 + pmet_EAR140x_REV -> Tetradecanoyl-[acp] + NAD+ | cytosol | - | RTMO12345 | -
arm_EAR140x: tetradecanoyl-[acp]:NAD+ trans-2-oxidoreductase (arm) | Tetradecanoyl-[acp] + NAD+ -> pmet_EAR140x | cytosol | - | RTMO12345 | - Closed in the default model.
EAR140x_No2: tetradecanoyl-[acp]:NAD+ trans-2-oxidoreductase (No2) | 0.033475 prot_BCV53_RS07070 + pmet_EAR140x -> H+ + NADH + trans-Tetradec-2-enoyl-[acp] | cytosol | - | RTMO12345 | - Closed in the default model.
EAR140x_REV_No2: tetradecanoyl-[acp]:NAD+ trans-2-oxidoreductase (reversible) (No2) | 0.015253 prot_BCV53_RS07070 + pmet_EAR140x_REV -> Tetradecanoyl-[acp] + NAD+ | cytosol | - | RTMO12345 | -
EAR160x_No1: hexadecanoyl-[acp]:NAD+ trans-2-oxidoreductase (No1) | 3.2103 prot_AOT13_RS07490 + pmet_EAR160x -> H+ + NADH + trans-Hexadec-2-enoyl-[acp] | cytosol | - | RTMO12345 | - Closed in the default model.
arm_EAR160x_REV: hexadecanoyl-[acp]:NAD+ trans-2-oxidoreductase (reversible) (arm) | H+ + NADH + trans-Hexadec-2-enoyl-[acp] -> pmet_EAR160x_REV | cytosol | - | RTMO12345 | -
EAR160x_REV_No1: hexadecanoyl-[acp]:NAD+ trans-2-oxidoreductase (reversible) (No1) | 5.2549 prot_AOT13_RS07490 + pmet_EAR160x_REV -> NAD+ + Hexadecanoyl-[acp] | cytosol | - | RTMO12345 | -
arm_EAR160x: hexadecanoyl-[acp]:NAD+ trans-2-oxidoreductase (arm) | NAD+ + Hexadecanoyl-[acp] -> pmet_EAR160x | cytosol | - | RTMO12345 | - Closed in the default model.
EAR160x_No2: hexadecanoyl-[acp]:NAD+ trans-2-oxidoreductase (No2) | 0.039156 prot_BCV53_RS07070 + pmet_EAR160x -> H+ + NADH + trans-Hexadec-2-enoyl-[acp] | cytosol | - | RTMO12345 | - Closed in the default model.
EAR160x_REV_No2: hexadecanoyl-[acp]:NAD+ trans-2-oxidoreductase (reversible) (No2) | 0.015253 prot_BCV53_RS07070 + pmet_EAR160x_REV -> NAD+ + Hexadecanoyl-[acp] | cytosol | - | RTMO12345 | -
draw_prot_AOT13_RS07755 | 78.5629 prot_pool -> prot_AOT13_RS07755 | cytosol | - | RTMO01554 or RTMO03920 | -
draw_prot_AOT13_RS07780 | 67.768 prot_pool -> prot_AOT13_RS07780 | cytosol | - | RTMO03928 or RTMO04093 | -
UACCGOR_No1: UDP-N-acetylmuramate:NADP+ oxidoreductase (No1) | H+ + NADH + UDP-N-acetyl-3-(1-carboxyvinyl)-D-glucosamine + 0.015748 prot_AOT13_RS07780 -> NAD+ + UDP-N-acetylmuramate | cytosol | - | RTMO03928 or RTMO04093 | -
draw_prot_AOT13_RS07950 | 50.5638 prot_pool -> prot_AOT13_RS07950 | cytosol | - | RTMO01876 | -
NTD8_No1: 2-deoxyguanosine 5-monophosphate phosphohydrolase (No1) | 0.30971 prot_AOT13_RS07950 + pmet_NTD8 -> Deoxyguanosine + H+ + Orthophosphate | cytosol | - | RTMO02081 or RTMO03070 | -
draw_prot_AOT13_RS08110 | 146.36 prot_pool -> prot_AOT13_RS08110 | cytosol | - | RTMO01762 or RTMO01416 or RTMO01045 or RTMO01418 or RTMO01651 or RTMO01493 or RTMO01633 or RTMO00292 or RTMO01785 or RTMO01653 or RTMO00506 or RTMO02653 or RTMO02850 or RTMO00973 or RTMO02849 or RTMO02649 or RTMO00881 or RTMO03198 or RTMO03200 or RTMO01492 or RTMO01763 or RTMO02812 or RTMO00511 or RTMO01415 or RTMO01652 or RTMO01761 or RTMO01417 or RTMO02654 or RTMO02809 or RTMO03199 | -
ARBTPT_No1: protein-N(pi)-phosphohistidine:arbutin 6-phosphotransferase (No1) | Arbutin + Orthophosphate + 0.025262 prot_AOT13_RS08110 -> Arbutin 6-phosphate + H2O | cytosol | - | RTMO01762 or RTMO01416 or RTMO01045 or RTMO01418 or RTMO01651 or RTMO01493 or RTMO01633 or RTMO00292 or RTMO01785 or RTMO01653 or RTMO00506 or RTMO02653 or RTMO02850 or RTMO00973 or RTMO02849 or RTMO02649 or RTMO00881 or RTMO03198 or RTMO03200 or RTMO01492 or RTMO01763 or RTMO02812 or RTMO00511 or RTMO01415 or RTMO01652 or RTMO01761 or RTMO01417 or RTMO02654 or RTMO02809 or RTMO03199 | -
draw_prot_AOT13_RS08130 | 217.041 prot_pool -> prot_AOT13_RS08130 | cytosol | - | RTMO00874 | -
draw_prot_AOT13_RS08135 | 92.573 prot_pool -> prot_AOT13_RS08135 | cytosol | - | RTMO00874 or RTMO00873 or RTMO00135 or RTMO00827 or RTMO01152 | -
draw_prot_AOT13_RS08145 | 62.0613 prot_pool -> prot_AOT13_RS08145 | cytosol | - | RTMO00869 or RTMO01838 | -
draw_prot_AOT13_RS08150 | 90.0991 prot_pool -> prot_AOT13_RS08150 | cytosol | - | RTMO01260 or RTMO04474 or RTMO01925 or RTMO02304 or RTMO00865 | -
draw_prot_AOT13_RS08240 | 83.7698 prot_pool -> prot_AOT13_RS08240 | cytosol | - | RTMO00845 | -
draw_prot_AOT13_RS08300 | 70.8287 prot_pool -> prot_AOT13_RS08300 | cytosol | - | RTMO00831 or RTMO03630 or RTMO04026 or RTMO00138 or RTMO00139 or RTMO00832 | -
draw_prot_AOT13_RS08430 | 69.6109 prot_pool -> prot_AOT13_RS08430 | cytosol | - | RTMO02500 or RTMO00998 | -
draw_prot_AOT13_RS08595 | 142.703 prot_pool -> prot_AOT13_RS08595 | cytosol | - | RTMO02406 or RTMO04247 | -
UAAAGGLAAT_No1: [poly-N-acetyl-D-glucosaminyl-(1->4)-(N-acetyl-D-muramoylpentapeptide)]-diphosphoundecaprenol:[N-acetyl-D-glucosaminyl-(1->4)-N-acetyl-D-muramoylpentapeptide]-diphosphoundecaprenol polysaccharidetransferase (No1) | H+ + Undecaprenyl-diphospho-N-acetylmuramoyl-(N-acetylglucosamine)-L- + 0.059906 prot_AOT13_RS08595 -> Undecaprenyldiphosphate + [GlcNAc-(1->4)-Mur2Ac(oyl-L-Ala-gamma-D-Glu-L-Lys-D-Ala-D-Ala)]n+1-diphosphoundecaprenol | cytosol | - | RTMO02406 or RTMO04247 | -
draw_prot_AOT13_RS08600 | 108.477 prot_pool -> prot_AOT13_RS08600 | cytosol | - | RTMO04100 | -
draw_prot_AOT13_RS08610 | 70.9304 prot_pool -> prot_AOT13_RS08610 | cytosol | - | RTMO04098 | -
draw_prot_AOT13_RS08615 | 99.3252 prot_pool -> prot_AOT13_RS08615 | cytosol | - | RTMO04095 | -
draw_prot_AOT13_RS08735 | 69.3809 prot_pool -> prot_AOT13_RS08735 | cytosol | - | RTMO04123 | -
draw_prot_AOT13_RS08740 | 92.2308 prot_pool -> prot_AOT13_RS08740 | cytosol | - | RTMO04124 or RTMO01702 | -
draw_prot_AOT13_RS08765 | 53.6151 prot_pool -> prot_AOT13_RS08765 | cytosol | - | RTMO04131 | -
draw_prot_AOT13_RS08770 | 44.7592 prot_pool -> prot_AOT13_RS08770 | cytosol | - | RTMO04132 | -
draw_prot_AOT13_RS08835 | 47.0317 prot_pool -> prot_AOT13_RS08835 | cytosol | - | RTMO02531 | -
DGK1_No3: ATP:dGMP phosphotransferase (No3) | pmet_DGK1 + 0.16345 prot_AOT13_RS08835 -> ADP + dGDP | cytosol | - | RTMO02531 | -
arm_DGK1_REV: ATP:dGMP phosphotransferase (reversible) (arm) | ADP + dGDP -> pmet_DGK1_REV | cytosol | - | RTMO02531 | -
DGK1_REV_No1: ATP:dGMP phosphotransferase (reversible) (No1) | 3.7509 prot_GTHT12_02591 + pmet_DGK1_REV -> ATP + dGMP | cytosol | - | RTMO02531 | -
arm_NTD8: 2-deoxyguanosine 5-monophosphate phosphohydrolase (arm) | dGMP + H2O -> pmet_NTD8 | cytosol | - | RTMO02081 or RTMO03070 | -
arm_DGK1: ATP:dGMP phosphotransferase (arm) | ATP + dGMP -> pmet_DGK1 | cytosol | - | RTMO02531 | -
DGK1_No1: ATP:dGMP phosphotransferase (No1) | 8.9526 prot_GTHT12_02591 + pmet_DGK1 -> ADP + dGDP | cytosol | - | RTMO02531 | -
DGK1_No2: ATP:dGMP phosphotransferase (No2) | 8.9526 prot_GTHT12_02591 + pmet_DGK1 -> ADP + dGDP | cytosol | - | RTMO02531 | -
DGK1_REV_No2: ATP:dGMP phosphotransferase (reversible) (No2) | 3.7509 prot_GTHT12_02591 + pmet_DGK1_REV -> ATP + dGMP | cytosol | - | RTMO02531 | -
DGK1_REV_No3: ATP:dGMP phosphotransferase (reversible) (No3) | 0.15704 prot_AOT13_RS08835 + pmet_DGK1_REV -> ATP + dGMP | cytosol | - | RTMO02531 | -
draw_prot_AOT13_RS08845 | 88.169 prot_pool -> prot_AOT13_RS08845 | cytosol | - | RTMO03625 | -
draw_prot_AOT13_RS08895 | 48.1326 prot_pool -> prot_AOT13_RS08895 | cytosol | - | RTMO04039 | -
THMPT_No1: ATP:thiamine diphosphotransferase (No1) | ATP + Thiamin + 0.35133 prot_AOT13_RS08895 -> AMP + Thiamine diphosphate | cytosol | - | RTMO04039 | -
draw_prot_AOT13_RS08920 | 156.071 prot_pool -> prot_AOT13_RS08920 | cytosol | - | RTMO03749 | -
draw_prot_AOT13_RS08935 | 65.9975 prot_pool -> prot_AOT13_RS08935 | cytosol | - | RTMO12345 | -
draw_prot_AOT13_RS08970 | 99.6104 prot_pool -> prot_AOT13_RS08970 | cytosol | - | RTMO05273 | -
draw_prot_AOT13_RS09035 | 63.0208 prot_pool -> prot_AOT13_RS09035 | cytosol | - | RTMO04156 or RTMO04574 | -
draw_prot_AOT13_RS09255 | 52.2118 prot_pool -> prot_AOT13_RS09255 | cytosol | - | RTMO01021 or RTMO04555 | -
draw_prot_AOT13_RS09265 | 59.7782 prot_pool -> prot_AOT13_RS09265 | cytosol | - | RTMO04553 | -
draw_prot_AOT13_RS09270 | 58.7798 prot_pool -> prot_AOT13_RS09270 | cytosol | - | RTMO05989 | -
draw_prot_AOT13_RS09330 | 67.3439 prot_pool -> prot_AOT13_RS09330 | cytosol | - | RTMO02720 | -
draw_prot_AOT13_RS09375 | 76.0126 prot_pool -> prot_AOT13_RS09375 | cytosol | - | RTMO04535 | -
draw_prot_AOT13_RS09380 | 88.6985 prot_pool -> prot_AOT13_RS09380 | cytosol | - | RTMO04172 or RTMO04980 or RTMO04534 | -
draw_prot_AOT13_RS09445 | 51.6951 prot_pool -> prot_AOT13_RS09445 | cytosol | - | RTMO12345 | -
draw_prot_AOT13_RS09500 | 126.246 prot_pool -> prot_AOT13_RS09500 | cytosol | - | RTMO05986 | -
draw_prot_AOT13_RS09760 | 146.435 prot_pool -> prot_AOT13_RS09760 | cytosol | - | RTMO04464 | -
draw_prot_AOT13_RS09835 | 198.994 prot_pool -> prot_AOT13_RS09835 | cytosol | - | RTMO03752 | -
draw_prot_AOT13_RS09905 | 28.6568 prot_pool -> prot_AOT13_RS09905 | cytosol | - | RTMO06141 | -
draw_prot_AOT13_RS10085 | 93.2164 prot_pool -> prot_AOT13_RS10085 | cytosol | - | RTMO01370 or RTMO01509 or RTMO01368 or RTMO01510 | -
draw_prot_AOT13_RS10090 | 104.004 prot_pool -> prot_AOT13_RS10090 | cytosol | - | RTMO01371 | -
draw_prot_AOT13_RS10120 | 107.533 prot_pool -> prot_AOT13_RS10120 | cytosol | - | RTMO01648 or RTMO01382 | -
draw_prot_AOT13_RS10250 | 74.4875 prot_pool -> prot_AOT13_RS10250 | cytosol | - | RTMO01422 or RTMO01419 | -
draw_prot_AOT13_RS10445 | 102.952 prot_pool -> prot_AOT13_RS10445 | cytosol | - | RTMO01831 or RTMO01473 | -
draw_prot_AOT13_RS10900 | 40.9351 prot_pool -> prot_AOT13_RS10900 | cytosol | - | RTMO01592 or RTMO01591 | -
draw_prot_AOT13_RS10945 | 100.942 prot_pool -> prot_AOT13_RS10945 | cytosol | - | RTMO01601 or RTMO00137 or RTMO00828 or RTMO03629 | -
draw_prot_AOT13_RS11085 | 64.3077 prot_pool -> prot_AOT13_RS11085 | cytosol | - | RTMO03966 | -
draw_prot_AOT13_RS11160 | 105.981 prot_pool -> prot_AOT13_RS11160 | cytosol | - | RTMO01648 or RTMO01382 | -
draw_prot_AOT13_RS11170 | 100.546 prot_pool -> prot_AOT13_RS11170 | cytosol | - | RTMO01654 | -
draw_prot_AOT13_RS11185 | 87.2656 prot_pool -> prot_AOT13_RS11185 | cytosol | - | RTMO01654 | -
draw_prot_AOT13_RS11215 | 118.478 prot_pool -> prot_AOT13_RS11215 | cytosol | - | RTMO01667 | -
draw_prot_AOT13_RS11225 | 113.616 prot_pool -> prot_AOT13_RS11225 | cytosol | - | RTMO01669 | -
draw_prot_AOT13_RS11335 | 98.3752 prot_pool -> prot_AOT13_RS11335 | cytosol | - | RTMO01695 or RTMO01698 | -
draw_prot_AOT13_RS11470 | 50.9559 prot_pool -> prot_AOT13_RS11470 | cytosol | - | RTMO02157 | -
draw_prot_AOT13_RS11475 | 124.066 prot_pool -> prot_AOT13_RS11475 | cytosol | - | RTMO01727 | -
draw_prot_AOT13_RS11480 | 112.788 prot_pool -> prot_AOT13_RS11480 | cytosol | - | RTMO01728 | -
draw_prot_AOT13_RS11505 | 114.744 prot_pool -> prot_AOT13_RS11505 | cytosol | - | RTMO01733 or RTMO01745 | -
ARABINANHY_No1: alpha-L-arabinan arabinofuranohydrolase (No1) | alpha-L-Arabinan + 2 H2O + 0.010551 prot_AOT13_RS11505 -> 3 L-Arabinose | cytosol | - | RTMO01733 or RTMO01745 | -
ARABINANHY_REV_No1: alpha-L-arabinan arabinofuranohydrolase (reversible) (No1) | 3 L-Arabinose + 0.019294 prot_AOT13_RS11505 -> alpha-L-Arabinan + 2 H2O | cytosol | - | RTMO01733 or RTMO01745 | -
draw_prot_AOT13_RS11585 | 100.283 prot_pool -> prot_AOT13_RS11585 | cytosol | - | RTMO01748 | -
draw_prot_AOT13_RS11590 | 110.936 prot_pool -> prot_AOT13_RS11590 | cytosol | - | RTMO01749 | -
draw_prot_AOT13_RS11655 | 109.76 prot_pool -> prot_AOT13_RS11655 | cytosol | - | RTMO01764 | -
draw_prot_AOT13_RS11730 | 65.4665 prot_pool -> prot_AOT13_RS11730 | cytosol | - | RTMO01784 | -
draw_prot_AOT13_RS11795 | 111.834 prot_pool -> prot_AOT13_RS11795 | cytosol | - | RTMO03773 or RTMO03776 or RTMO04417 or RTMO03775 | -
draw_prot_AOT13_RS11835 | 112.541 prot_pool -> prot_AOT13_RS11835 | cytosol | - | RTMO04408 | -
draw_prot_AOT13_RS11910 | 56.1087 prot_pool -> prot_AOT13_RS11910 | cytosol | - | RTMO06181 | -
draw_prot_AOT13_RS11915 | 46.7598 prot_pool -> prot_AOT13_RS11915 | cytosol | - | RTMO02157 | -
draw_prot_AOT13_RS11925 | 89.2138 prot_pool -> prot_AOT13_RS11925 | cytosol | - | RTMO06182 | -
draw_prot_AOT13_RS11945 | 99.0748 prot_pool -> prot_AOT13_RS11945 | cytosol | - | RTMO06184 | -
HGBYR_No1: hydrogenobyrinic acid a,c-diamide synthase (glutamine-hydrolysing) (No1) | 2 ATP + 2 L-Glutamine + 2 H2O + Hydrogenobyrinate + 0.025893 prot_AOT13_RS11945 -> 2 ADP + 2 L-Glutamate + 4 H+ + Hydrogenobyrinate a,c diamide + 2 Orthophosphate | cytosol | - | RTMO02151 | -
draw_prot_AOT13_RS12015 | 70.5941 prot_pool -> prot_AOT13_RS12015 | cytosol | - | RTMO06186 | -
draw_prot_AOT13_RS12020 | 121.824 prot_pool -> prot_AOT13_RS12020 | cytosol | - | RTMO02130 | -
draw_prot_AOT13_RS12030 | 36.1392 prot_pool -> prot_AOT13_RS12030 | cytosol | - | RTMO06139 | -
draw_prot_AOT13_RS12145 | 37.1803 prot_pool -> prot_AOT13_RS12145 | cytosol | - | RTMO02100 | -
draw_prot_AOT13_RS12395 | 106.066 prot_pool -> prot_AOT13_RS12395 | cytosol | - | RTMO05282 or RTMO02036 | -
draw_prot_AOT13_RS12480 | 75.4442 prot_pool -> prot_AOT13_RS12480 | cytosol | - | RTMO02017 | -
draw_prot_AOT13_RS12575 | 133.099 prot_pool -> prot_AOT13_RS12575 | cytosol | - | RTMO02508 or RTMO00507 | -
draw_prot_AOT13_RS12620 | 91.7119 prot_pool -> prot_AOT13_RS12620 | cytosol | - | RTMO02323 | -
draw_prot_AOT13_RS12630 | 69.6411 prot_pool -> prot_AOT13_RS12630 | cytosol | - | RTMO02325 | -
draw_prot_AOT13_RS13000 | 72.0544 prot_pool -> prot_AOT13_RS13000 | cytosol | - | RTMO01253 or RTMO02838 or RTMO03546 or RTMO04740 or RTMO01888 | -
draw_prot_AOT13_RS13040 | 85.0014 prot_pool -> prot_AOT13_RS13040 | cytosol | - | RTMO01820 or RTMO03537 or RTMO02838 or RTMO02777 or RTMO01391 or RTMO00469 or RTMO00911 or RTMO02626 or RTMO01824 | -
draw_prot_AOT13_RS13440 | 43.2045 prot_pool -> prot_AOT13_RS13440 | cytosol | - | RTMO06048 | -
draw_prot_AOT13_RS13890 | 65.0543 prot_pool -> prot_AOT13_RS13890 | cytosol | - | RTMO03337 | -
draw_prot_AOT13_RS14130 | 62.5022 prot_pool -> prot_AOT13_RS14130 | cytosol | - | RTMO12345 | -
draw_prot_AOT13_RS14160 | 43.5885 prot_pool -> prot_AOT13_RS14160 | cytosol | - | RTMO04344 or RTMO02962 | -
draw_prot_AOT13_RS14240 | 162.92 prot_pool -> prot_AOT13_RS14240 | cytosol | - | RTMO01832 | -
draw_prot_AOT13_RS14265 | 60.771 prot_pool -> prot_AOT13_RS14265 | cytosol | - | RTMO05994 | -
draw_prot_AOT13_RS14410 | 46.3206 prot_pool -> prot_AOT13_RS14410 | cytosol | - | RTMO05985 | -
draw_prot_AOT13_RS14415 | 56.9105 prot_pool -> prot_AOT13_RS14415 | cytosol | - | RTMO02818 or RTMO01875 | -
draw_prot_AOT13_RS14420 | 55.1905 prot_pool -> prot_AOT13_RS14420 | cytosol | - | RTMO01876 | -
draw_prot_AOT13_RS14450 | 109.5 prot_pool -> prot_AOT13_RS14450 | cytosol | - | RTMO02207 | -
draw_prot_AOT13_RS14460 | 58.5707 prot_pool -> prot_AOT13_RS14460 | cytosol | - | RTMO01886 or RTMO01251 | -
OXALCCLY_No1: 4-Oxalocrotonate carboxy-lyase (No1) | gamma-Oxalocrotonate + 0.050786 prot_AOT13_RS14460 -> CO2 + 2-Hydroxy-2,4-pentadienoate | cytosol | - | RTMO01886 or RTMO01251 | -
draw_prot_AOT13_RS14465 | 73.5603 prot_pool -> prot_AOT13_RS14465 | cytosol | - | RTMO01252 or RTMO03547 or RTMO01887 | -
draw_prot_AOT13_RS14475 | 56.1982 prot_pool -> prot_AOT13_RS14475 | cytosol | - | RTMO01255 | -
draw_prot_AOT13_RS14480 | 64.4176 prot_pool -> prot_AOT13_RS14480 | cytosol | - | RTMO01890 | -
HMCNSADLY_No1: 2-hydroxymuconate-semialdehyde formylhydrolase (No1) | 2-Hydroxymuconate semialdehyde + H2O + 0.046679 prot_AOT13_RS14480 -> Formate + H+ + 2-Hydroxy-2,4-pentadienoate | cytosol | - | RTMO01890 | -
draw_prot_AOT13_RS14670 | 149.687 prot_pool -> prot_AOT13_RS14670 | cytosol | - | RTMO01944 | -
draw_prot_AOT13_RS14880 | 92.8964 prot_pool -> prot_AOT13_RS14880 | cytosol | - | RTMO01147 | -
draw_prot_AOT13_RS14895 | 83.657 prot_pool -> prot_AOT13_RS14895 | cytosol | - | RTMO00140 | -
PHEOR_No1: L-phenylalanine:NAD+ oxidoreductase (deaminating) (No1) | H2O + NAD+ + L-Phenylalanine + 0.16983 prot_AOT13_RS14895 -> H+ + NADH + Ammonium + Phenylpyruvate | cytosol | - | RTMO00140 | -
draw_prot_AOT13_RS14950 | 111.071 prot_pool -> prot_AOT13_RS14950 | cytosol | - | RTMO06080 | -
draw_prot_AOT13_RS14960 | 57.83 prot_pool -> prot_AOT13_RS14960 | cytosol | - | RTMO05997 | -
HBCOAH_No1: enoyl-CoA hydratase (No1) | Crotonoyl-CoA + H2O + 3 H+ + 0.027411 prot_AOT13_RS14960 -> 3-Hydroxybutanoyl-CoA | cytosol | - | RTMO02614 or RTMO01440 or RTMO02615 or RTMO02306 | -
draw_prot_AOT13_RS15060 | 88.5716 prot_pool -> prot_AOT13_RS15060 | cytosol | - | RTMO01990 or RTMO03255 | -
SELMELY_No1: Selenomethionine methanethiol-lyase (deaminating) (No1) | 0.48102 prot_AOT13_RS15060 + pmet_SELMELY -> 2-Oxobutanoate + Methaneselenol + Ammonium | cytosol | - | RTMO01990 or RTMO04263 or RTMO03255 | -
R11098_REV: 2-iminobutanoate aminohydrolase (reversible) | 2-Oxobutanoate + Ammonium -> 2-Iminobutanoate + H2O | cytosol | - | - | -
R11098: 2-iminobutanoate aminohydrolase | 2-Iminobutanoate + H2O -> 2-Oxobutanoate + Ammonium | cytosol | - | - | -
OBO2OR_No1: 2-oxobutanoate:oxygen 2-oxidoreductase (phosphorylating) (No1) | 2-Oxobutanoate + 2 H+ + Oxygen + Orthophosphate + 0.27037 prot_GARCT_01310 -> CO2 + H2O2 + Propanoyl phosphate | cytosol | - | RTMO05978 | -
PPAPPT_No1: ATP:propanoate phosphotransferase (No1) | ADP + Propanoyl phosphate + 0.09534 prot_SPA0814 -> ATP + H+ + Propanoate | cytosol | - | RTMO00945 | -
arm_PRPNTEAT: ATP:propanoate adenylyltransferase (arm) | ATP + 2 H+ + Propanoate -> pmet_PRPNTEAT | cytosol | - | RTMO00940 or RTMO01624 or RTMO02405 or RTMO02238 | -
PRPNTEAT_No1: ATP:propanoate adenylyltransferase (No1) | 0.18873 prot_AOT13_RS18370 + pmet_PRPNTEAT -> Propionyladenylate + Pyrophosphate | cytosol | - | RTMO00940 or RTMO01624 or RTMO02405 or RTMO02238 | -